One subsystem of ModelinRefCondition_pgp183_9_12_15_c (bgoli/cbmpy-dev), a genome-scale metabolic model of an organism or community that the file does not name: 19 reactions.
The model file names no subsystems; reactions are grouped by the subsystem or pathway that their identifiers have in BiGG, VMH, KEGG or MetaCyc, so a group may be only a fragment of its pathway.

reaction | equation | compartment | EC | gene rule | PMID
tyrosine transaminase | 2-Oxoglutarate + L-Tyrosine ⇌ 3-(4-Hydroxyphenyl)pyruvate + L-Glutamate | cytosol | 2.6.1.1, 2.6.1.5, 2.6.1.57 | - | -
phenylalanine transaminase | 2-Oxoglutarate + L-Phenylalanine ⇌ L-Glutamate + Phenylpyruvate | cytosol | 2.6.1.1, 2.6.1.5, 2.6.1.57 | - | -
shikimate kinase | ATP + Shikimate → ADP + H+ + Shikimate 5-phosphate | cytosol | 2.7.1.71 | - | -
chorismate synthase | 5-O-(1-Carboxyvinyl)-3-phosphoshikimate → Phosphate + chorismate | cytosol | 4.2.3.5 | - | -
anthranilate synthase | L-Glutamine + chorismate → H+ + L-Glutamate + Pyruvate + Anthranilate | cytosol | 4.1.3.27 | - | -
anthranilate phosphoribosyltransferase | 5-Phospho-alpha-D-ribose 1-diphosphate + Anthranilate → Diphosphate + N-(5-Phospho-D-ribosyl)anthranilate | cytosol | 2.4.2.18 | - | -
phosphoribosylanthranilate isomerase (irreversible) | N-(5-Phospho-D-ribosyl)anthranilate → 1-(2-Carboxyphenylamino)-1-deoxy-D-ribulose 5-phosphate | cytosol | 5.3.1.24 | - | -
indole-3-glycerol-phosphate synthase | H+ + 1-(2-Carboxyphenylamino)-1-deoxy-D-ribulose 5-phosphate → CO2 + H2O + C'-(3-Indolyl)-glycerol 3-phosphate | cytosol | 4.1.1.48 | - | -
Tryptophan synthase (indoleglycerol phosphate) | C'-(3-Indolyl)-glycerol 3-phosphate → Glyceraldehyde 3-phosphate + Indole | cytosol | 4.1.2.8, 4.2.1.20 | - | -
Tryptophan synthase (indole) | Indole + L-Serine ⇌ L-Tryptophan + H2O | cytosol | 4.2.1.122, 4.2.1.20 | - | -
tryptophan synthase (indoleglycerol phosphate) | L-Serine + C'-(3-Indolyl)-glycerol 3-phosphate → H2O + Glyceraldehyde 3-phosphate + L-Tryptophan | cytosol | 4.2.1.20 | - | -
chorismate mutase | chorismate → Prephenate | cytosol | 5.4.99.5 | - | -
prephenate dehydratase | H+ + Prephenate → CO2 + H2O + Phenylpyruvate | cytosol | 4.2.1.51, 4.2.1.91 | - | -
prephenate dehydrogenase | NAD+ + Prephenate → NADH + 3-(4-Hydroxyphenyl)pyruvate + CO2 | cytosol | 1.3.1.12 | - | -
amidase | H2O + Indole-3-acetamide → Ammonium + Indole-3-acetate | cytosol | 3.5.1.4 | - | -
amidase | H2O + 2-Phenylacetamide → Ammonium + Phenylacetic acid | cytosol | 3.5.1.11, 3.5.1.4 | - | -
3-deoxy-D-arabino-heptulosonate 7-phosphate synthetase | H2O + D-Erythrose 4-phosphate + Phosphoenolpyruvate → Phosphate + 2-Dehydro-3-deoxy-D-arabino-heptonate 7-phosphate | cytosol | 2.5.1.54 | - | -
3-dehydroquinate synthase | 2-Dehydro-3-deoxy-D-arabino-heptonate 7-phosphate → Phosphate + 3-Dehydroquinate | cytosol | 4.2.3.4 | - | -
3-dehydroquinate dehydratase, irreversible | 3-Dehydroquinate → H2O + 3-Dehydroshikimate | cytosol | 4.2.1.10 | - | -

Subsystem: Tyrosine, Tryptophan, and Phenylalanine Metabolism